One subsystem of SRR9220488.asm1 (Gibbons-Lab/2021_microbiome_course_data), a genome-scale metabolic model of an organism or community that the file does not name: 3 reactions and 5 genes.
The model file names no subsystems; reactions are grouped by the subsystem or pathway that their identifiers have in BiGG, VMH, KEGG or MetaCyc, so a group may be only a fragment of its pathway.

reaction | equation | compartment | EC | gene rule | PMID
D Galactosamine transport via PEPPyr  periplasm | D Galactosamine C6H13NO5 [periplasm] + Phosphoenolpyruvate [cytosol] => D Galactosamine 6 phosphate C6H14NO8P [cytosol] + Pyruvate [cytosol] | several | - | k141_378_118 and k141_378_119 and k141_378_124 | -
N Acetyl D Galactosamine 6 phosphate isomerase | D Galactosamine 6 phosphate C6H14NO8P + H2O => Ammonium + D-Tagatose 6-phosphate | cytosol | 5.3.1.- | k141_378_117 | -
Raffinose hydrolase | H2O + Raffinose => D-Fructose + Melibiose | periplasm | 3.2.1.26 | k141_406_99 | -

Genes: k141_378_117, k141_378_118, k141_378_119, k141_378_124, k141_406_99

Subsystem: Alternate Carbon source